Reactions with no subsystem in Shewanella baltica (part 2 of 3)
Subsystem of Shewanella_baltica_S14_bc11__testmultiplegenomes_RAST_fbamodel_SEED_model (TheMEMOLab/SalmonMicrobialGenomeAtlas_SMGA), a genome-scale metabolic model of Shewanella baltica. It holds 301 reactions and 250 genes.

- H2O + 2-Acyl-sn-glycero-3-phosphoglycerol hexadecanoyl ⇌ H+ + Palmitate + Glycerophosphoglycerol in the cytosol_0. Lysophospholipase L2 (2-acylglycerophosphoglycerol, n-C16:0) (EC 3.1.1.5), encoded by Shewanella_baltica_S14_bc11__testmultiplegenomes.RAST.CDS.994 or Shewanella_baltica_S14_bc11__testmultiplegenomes.RAST.CDS.4606.
- H2O + 2-hexadecanoyl-sn-glycerol 3-phosphate ⇌ 2 H+ + Glycerol-3-phosphate + Palmitate in the cytosol_0. Lysophospholipase L2 (2-acylglycerophosphotidate, n-C16:0) (EC 3.1.1.5), encoded by Shewanella_baltica_S14_bc11__testmultiplegenomes.RAST.CDS.994 or Shewanella_baltica_S14_bc11__testmultiplegenomes.RAST.CDS.4606.
- Glycerol-3-phosphate + CDP-1,2-dioctadec-11-enoylglycerol ⇌ CMP + Phosphatidylglycerophosphate dioctadec-11-enoyl in the cytosol_0. Phosphatidylglycerol synthase (n-C18:1) (EC 2.7.8.5), encoded by Shewanella_baltica_S14_bc11__testmultiplegenomes.RAST.CDS.1811.
- H2O + Phosphatidylglycerophosphate dioctadec-11-enoyl → Phosphate + H+ + Phosphatidylglycerol dioctadec-11-enoyl in the cytosol_0. phosphatidylglycerol phosphate phosphatase (n-C18:1) (EC 3.1.3.27), encoded by Shewanella_baltica_S14_bc11__testmultiplegenomes.RAST.CDS.1174 or Shewanella_baltica_S14_bc11__testmultiplegenomes.RAST.CDS.372.
- H2O + 2-octadecanoyl-sn-glycerol 3-phosphate ⇌ 2 H+ + Glycerol-3-phosphate + ocdca in the cytosol_0. Lysophospholipase L2 (2-acylglycerophosphotidate, n-C18:0) (EC 3.1.1.5), encoded by Shewanella_baltica_S14_bc11__testmultiplegenomes.RAST.CDS.994 or Shewanella_baltica_S14_bc11__testmultiplegenomes.RAST.CDS.4606.
- Glycerol-3-phosphate + fa3coa → CoA + 1-isopentadecanoyl-sn-glycerol 3-phosphate in the cytosol_0. isopentadecanoyl-glycerol-3-phosphate O-acyltransferase (EC 2.3.1.15), encoded by Shewanella_baltica_S14_bc11__testmultiplegenomes.RAST.CDS.4443.
- H2O + 1-octadecanoyl-sn-glycerol 3-phosphate ⇌ H+ + Glycerol-3-phosphate + ocdca in the cytosol_0. Lysophospholipase L1 (2-acylglycerophosphotidate, n-C18:0) (periplasm) (EC 3.1.1.5), encoded by Shewanella_baltica_S14_bc11__testmultiplegenomes.RAST.CDS.994 or Shewanella_baltica_S14_bc11__testmultiplegenomes.RAST.CDS.4606.
- Glycerol-3-phosphate + CDP-1,2-diisohexadecanoylglycerol ⇌ CMP + Diisohexadecanoylphosphatidylglycerophosphate in the cytosol_0. isohexadecanoyl-CDPdiacylglycerol:sn-glycerol-3-phosphate 3-phosphatidyltransferase (EC 2.7.8.5), encoded by Shewanella_baltica_S14_bc11__testmultiplegenomes.RAST.CDS.1811.
- H2O + Diisohexadecanoylphosphatidylglycerophosphate → Phosphate + H+ + Diisohexadecanoylphosphatidylglycerol in the cytosol_0. isohexadecanoyl-Phosphatidylglycerophosphate phosphohydrolase (EC 3.1.3.27), encoded by Shewanella_baltica_S14_bc11__testmultiplegenomes.RAST.CDS.1174 or Shewanella_baltica_S14_bc11__testmultiplegenomes.RAST.CDS.372.
- H2O + 2-hexadec-9-enoyl-sn-glycerol 3-phosphate ⇌ 2 H+ + Glycerol-3-phosphate + hexadecenoate in the cytosol_0. Lysophospholipase L2 (2-acylglycerophosphotidate, n-C16:1) (EC 3.1.1.5), encoded by Shewanella_baltica_S14_bc11__testmultiplegenomes.RAST.CDS.994 or Shewanella_baltica_S14_bc11__testmultiplegenomes.RAST.CDS.4606.
- Glycerol-3-phosphate + CDP-1,2-dioctadecanoylglycerol ⇌ CMP + Phosphatidylglycerophosphate dioctadecanoyl in the cytosol_0. Phosphatidylglycerol synthase (n-C18:0) (EC 2.7.8.5), encoded by Shewanella_baltica_S14_bc11__testmultiplegenomes.RAST.CDS.1811.
- H2O + Phosphatidylglycerophosphate dioctadecanoyl → Phosphate + H+ + Phosphatidylglycerol dioctadecanoyl in the cytosol_0. phosphatidylglycerol phosphate phosphatase (n-C18:0) (EC 3.1.3.27), encoded by Shewanella_baltica_S14_bc11__testmultiplegenomes.RAST.CDS.1174 or Shewanella_baltica_S14_bc11__testmultiplegenomes.RAST.CDS.372.
- Glycerol-3-phosphate + Myristoyl-ACP → ACP + 1-tetradecanoyl-sn-glycerol 3-phosphate in the cytosol_0. glycerol-3-phosphate acyltransferase (C14:0) (EC 2.3.1.15), encoded by Shewanella_baltica_S14_bc11__testmultiplegenomes.RAST.CDS.4443.
- H+ + Myristoyl-ACP + 1-tetradecanoyl-sn-glycerol 3-phosphate → ACP + 1,2-ditetradecanoyl-sn-glycerol 3-phosphate in the cytosol_0. 1-tetradecanoyl-sn-glycerol 3-phosphate O-acyltransferase (n-C14:0) (EC 2.3.1.51), encoded by Shewanella_baltica_S14_bc11__testmultiplegenomes.RAST.CDS.561.
- CTP + 1,2-ditetradecanoyl-sn-glycerol 3-phosphate → PPi + H+ + CDP-1,2-ditetradecanoylglycerol in the cytosol_0. CDP-diacylglycerol synthetase (n-C14:0) (EC 2.7.7.41), encoded by Shewanella_baltica_S14_bc11__testmultiplegenomes.RAST.CDS.3066.
- L-Serine + CDP-1,2-ditetradecanoylglycerol → CMP + 2 H+ + phosphatidylserine ditetradecanoyl in the cytosol_0. Phosphatidylserine syntase (n-C14:0) (EC 2.7.8.8), encoded by Shewanella_baltica_S14_bc11__testmultiplegenomes.RAST.CDS.3473 or Shewanella_baltica_S14_bc11__testmultiplegenomes.RAST.CDS.2304.
- 2 H+ + phosphatidylserine ditetradecanoyl → CO2 + phosphatidylethanolamine ditetradecanoyl in the cytosol_0. Phosphatidylserine decarboxylase (n-C14:0) (EC 4.1.1.65), encoded by Shewanella_baltica_S14_bc11__testmultiplegenomes.RAST.CDS.581.
- Glycerol-3-phosphate + CDP-1,2-ditetradecanoylglycerol ⇌ CMP + Phosphatidylglycerophosphate ditetradecanoyl in the cytosol_0. Phosphatidylglycerol synthase (n-C14:0) (EC 2.7.8.5), encoded by Shewanella_baltica_S14_bc11__testmultiplegenomes.RAST.CDS.1811.
- H2O + Phosphatidylglycerophosphate ditetradecanoyl → Phosphate + H+ + Phosphatidylglycerol ditetradecanoyl in the cytosol_0. phosphatidylglycerol phosphate phosphatase (n-C14:0) (EC 3.1.3.27), encoded by Shewanella_baltica_S14_bc11__testmultiplegenomes.RAST.CDS.1174 or Shewanella_baltica_S14_bc11__testmultiplegenomes.RAST.CDS.372.
- H2O + 1-tetradecanoyl-sn-glycerol 3-phosphate ⇌ H+ + Glycerol-3-phosphate + Myristic acid in the cytosol_0. Lysophospholipase L1 (2-acylglycerophosphotidate, n-C14:0) (periplasm) (EC 3.1.1.5), encoded by Shewanella_baltica_S14_bc11__testmultiplegenomes.RAST.CDS.994 or Shewanella_baltica_S14_bc11__testmultiplegenomes.RAST.CDS.4606.
- Glycerol-3-phosphate + fa1coa → CoA + 1-isotetradecanoyl-sn-glycerol 3-phosphate in the cytosol_0. isotetradecanoyl-glycerol-3-phosphate O-acyltransferase (EC 2.3.1.15), encoded by Shewanella_baltica_S14_bc11__testmultiplegenomes.RAST.CDS.4443.
- Glycerol-3-phosphate + Myristoyl-CoA → CoA + 1-tetradecanoyl-sn-glycerol 3-phosphate in the cytosol_0. myristoyl-glycerol-3-phosphate O-acyltransferase (EC 2.3.1.15), encoded by Shewanella_baltica_S14_bc11__testmultiplegenomes.RAST.CDS.4443.
- 2 H+ + Glycerol-3-phosphate + Octadecenoyl-ACP → ACP + 1-octadec-11-enoyl-sn-glycerol 3-phosphate in the cytosol_0. glycerol-3-phosphate acyltransferase (C18:1) (EC 2.3.1.15), encoded by Shewanella_baltica_S14_bc11__testmultiplegenomes.RAST.CDS.4443.
- H+ + Octadecenoyl-ACP + 1-octadec-11-enoyl-sn-glycerol 3-phosphate → ACP + 1,2-dioctadec-11-enoyl-sn-glycerol 3-phosphate in the cytosol_0. 1-octadec-7-enoyl-sn-glycerol 3-phosphate O-acyltransferase (n-C18:1) (EC 2.3.1.51), encoded by Shewanella_baltica_S14_bc11__testmultiplegenomes.RAST.CDS.561.
- ATP + 1,2-Diacyl-sn-glycerol dioctadec-11-enoyl ⇌ ADP + 1,2-dioctadec-11-enoyl-sn-glycerol 3-phosphate in the cytosol_0. diacylglycerol kinase (n-C18:1) (EC 2.7.1.107), encoded by Shewanella_baltica_S14_bc11__testmultiplegenomes.RAST.CDS.2641.
- CTP + 1,2-dioctadec-11-enoyl-sn-glycerol 3-phosphate → PPi + H+ + CDP-1,2-dioctadec-11-enoylglycerol in the cytosol_0. CDP-diacylglycerol synthetase (n-C18:1) (EC 2.7.7.41), encoded by Shewanella_baltica_S14_bc11__testmultiplegenomes.RAST.CDS.3066.
- L-Serine + CDP-1,2-dioctadec-11-enoylglycerol → CMP + 2 H+ + phosphatidylserine dioctadec-11-enoyl in the cytosol_0. Phosphatidylserine syntase (n-C18:1) (EC 2.7.8.8), encoded by Shewanella_baltica_S14_bc11__testmultiplegenomes.RAST.CDS.2304 or Shewanella_baltica_S14_bc11__testmultiplegenomes.RAST.CDS.3473.
- 2 H+ + phosphatidylserine dioctadec-11-enoyl → CO2 + phosphatidylethanolamine dioctadec-11-enoyl in the cytosol_0. Phosphatidylserine decarboxylase (n-C18:1) (EC 4.1.1.65), encoded by Shewanella_baltica_S14_bc11__testmultiplegenomes.RAST.CDS.581.
- Glycerol-3-phosphate + CDP-1,2-ditetradec-7-enoylglycerol ⇌ CMP + Phosphatidylglycerophosphate ditetradec-7-enoyl in the cytosol_0. Phosphatidylglycerol synthase (n-C14:1) (EC 2.7.8.5), encoded by Shewanella_baltica_S14_bc11__testmultiplegenomes.RAST.CDS.1811.
- H2O + Phosphatidylglycerophosphate ditetradec-7-enoyl → Phosphate + H+ + Phosphatidylglycerol ditetradec-7-enoyl in the cytosol_0. phosphatidylglycerol phosphate phosphatase (n-C14:1) (EC 3.1.3.27), encoded by Shewanella_baltica_S14_bc11__testmultiplegenomes.RAST.CDS.1174 or Shewanella_baltica_S14_bc11__testmultiplegenomes.RAST.CDS.372.
- H2O + 2-tetradecanoyl-sn-glycerol 3-phosphate ⇌ 2 H+ + Glycerol-3-phosphate + Myristic acid in the cytosol_0. Lysophospholipase L2 (2-acylglycerophosphotidate, n-C14:0) (EC 3.1.1.5), encoded by Shewanella_baltica_S14_bc11__testmultiplegenomes.RAST.CDS.994 or Shewanella_baltica_S14_bc11__testmultiplegenomes.RAST.CDS.4606.
- H2O + Glycerophosphoserine ⇌ L-Serine + H+ + Glycerol-3-phosphate in the cytosol_0. Glycerophosphodiester phosphodiesterase (Glycerophosphoserine) (EC 3.1.4.46), encoded by Shewanella_baltica_S14_bc11__testmultiplegenomes.RAST.CDS.737 or Shewanella_baltica_S14_bc11__testmultiplegenomes.RAST.CDS.99 or Shewanella_baltica_S14_bc11__testmultiplegenomes.RAST.CDS.578.
- L-Serine + CDP-1,2-diisohexadecanoylglycerol → CMP + 2 H+ + Diisohexadecanoylphosphatidylserine in the cytosol_0. isohexadecanoyl-CDPdiacylglycerol-serine O-phosphatidyltransferase (EC 2.7.8.8), encoded by Shewanella_baltica_S14_bc11__testmultiplegenomes.RAST.CDS.2304 or Shewanella_baltica_S14_bc11__testmultiplegenomes.RAST.CDS.3473.
- 2 H+ + Diisohexadecanoylphosphatidylserine → CO2 + Diisohexadecanoylphosphatidylethanolamine in the cytosol_0. isohexadecanoyl-phosphatidylserine decarboxylase (EC 4.1.1.65), encoded by Shewanella_baltica_S14_bc11__testmultiplegenomes.RAST.CDS.581.
- L-Serine + CDP-1,2-diisotetradecanoylglycerol → CMP + 2 H+ + Diisotetradecanoylphosphatidylserine in the cytosol_0. isotetradecanoyl-CDPdiacylglycerol-serine O-phosphatidyltransferase (EC 2.7.8.8), encoded by Shewanella_baltica_S14_bc11__testmultiplegenomes.RAST.CDS.2304 or Shewanella_baltica_S14_bc11__testmultiplegenomes.RAST.CDS.3473.
- 2 H+ + Diisotetradecanoylphosphatidylserine → CO2 + Diisotetradecanoylphosphatidylethanolamine in the cytosol_0. isotetradecanoyl-phosphatidylserine decarboxylase (EC 4.1.1.65), encoded by Shewanella_baltica_S14_bc11__testmultiplegenomes.RAST.CDS.581.
- L-Serine + CDP-1,2-dihexadec-9-enoylglycerol → CMP + 2 H+ + phosphatidylserine dihexadec-9-enoyl in the cytosol_0. Phosphatidylserine syntase (n-C16:1) (EC 2.7.8.8), encoded by Shewanella_baltica_S14_bc11__testmultiplegenomes.RAST.CDS.2304 or Shewanella_baltica_S14_bc11__testmultiplegenomes.RAST.CDS.3473.
- 2 H+ + phosphatidylserine dihexadec-9-enoyl → CO2 + phosphatidylethanolamine dihexadec-9enoyl in the cytosol_0. Phosphatidylserine decarboxylase (n-C16:1) (EC 4.1.1.65), encoded by Shewanella_baltica_S14_bc11__testmultiplegenomes.RAST.CDS.581.
- L-Serine + CDP-1,2-dianteisopentadecanoylglycerol → CMP + 2 H+ + Dianteisopentadecanoylphosphatidylserine in the cytosol_0. anteisopentadecanoyl-CDPdiacylglycerol-serine O-phosphatidyltransferase (EC 2.7.8.8), encoded by Shewanella_baltica_S14_bc11__testmultiplegenomes.RAST.CDS.2304 or Shewanella_baltica_S14_bc11__testmultiplegenomes.RAST.CDS.3473.
- 2 H+ + Dianteisopentadecanoylphosphatidylserine → CO2 + Dianteisopentadecanoylphosphatidylethanolamine in the cytosol_0. anteisopentadecanoyl-phosphatidylserine decarboxylase (EC 4.1.1.65), encoded by Shewanella_baltica_S14_bc11__testmultiplegenomes.RAST.CDS.581.
- L-Serine + CDP-1,2-dianteisoheptadecanoylglycerol → CMP + 2 H+ + Dianteisoheptadecanoylphosphatidylserine in the cytosol_0. anteisoheptadecanoyl-CDPdiacylglycerol-serine O-phosphatidyltransferase (EC 2.7.8.8), encoded by Shewanella_baltica_S14_bc11__testmultiplegenomes.RAST.CDS.2304 or Shewanella_baltica_S14_bc11__testmultiplegenomes.RAST.CDS.3473.
- 2 H+ + Dianteisoheptadecanoylphosphatidylserine → CO2 + Dianteisoheptadecanoylphosphatidylethanolamine in the cytosol_0. anteisoheptadecanoyl-phosphatidylserine decarboxylase (EC 4.1.1.65), encoded by Shewanella_baltica_S14_bc11__testmultiplegenomes.RAST.CDS.581.
- L-Serine + CDP-1,2-dioctadecanoylglycerol → CMP + 2 H+ + phosphatidylserine dioctadecanoyl in the cytosol_0. Phosphatidylserine syntase (n-C18:0) (EC 2.7.8.8), encoded by Shewanella_baltica_S14_bc11__testmultiplegenomes.RAST.CDS.2304 or Shewanella_baltica_S14_bc11__testmultiplegenomes.RAST.CDS.3473.
- 2 H+ + phosphatidylserine dioctadecanoyl → CO2 + phosphatidylethanolamine dioctadecanoyl in the cytosol_0. Phosphatidylserine decarboxylase (n-C18:0) (EC 4.1.1.65), encoded by Shewanella_baltica_S14_bc11__testmultiplegenomes.RAST.CDS.581.
- L-Serine + CDP-1,2-didodecanoylglycerol → CMP + 2 H+ + phosphatidylserine didodecanoyl in the cytosol_0. Phosphatidylserine syntase (n-C12:0) (EC 2.7.8.8), encoded by Shewanella_baltica_S14_bc11__testmultiplegenomes.RAST.CDS.2304 or Shewanella_baltica_S14_bc11__testmultiplegenomes.RAST.CDS.3473.
- 2 H+ + phosphatidylserine didodecanoyl → CO2 + phosphatidylethanolamine didodecanoyl in the cytosol_0. Phosphatidylserine decarboxylase (n-C12:0) (EC 4.1.1.65), encoded by Shewanella_baltica_S14_bc11__testmultiplegenomes.RAST.CDS.581.
- L-Serine + CDP-1,2-diisopentadecanoylglycerol → CMP + 2 H+ + Diisopentadecanoylphosphatidylserine in the cytosol_0. isopentadecanoyl-CDPdiacylglycerol-serine O-phosphatidyltransferase (EC 2.7.8.8), encoded by Shewanella_baltica_S14_bc11__testmultiplegenomes.RAST.CDS.3473 or Shewanella_baltica_S14_bc11__testmultiplegenomes.RAST.CDS.2304.
- 2 H+ + Diisopentadecanoylphosphatidylserine → CO2 + Diisopentadecanoylphosphatidylethanolamine in the cytosol_0. isopentadecanoyl-phosphatidylserine decarboxylase (EC 4.1.1.65), encoded by Shewanella_baltica_S14_bc11__testmultiplegenomes.RAST.CDS.581.
- L-Serine + CDP-1,2-diisoheptadecanoylglycerol → CMP + 2 H+ + Diisoheptadecanoylphosphatidylserine in the cytosol_0. isoheptadecanoyl-CDPdiacylglycerol-serine O-phosphatidyltransferase (EC 2.7.8.8), encoded by Shewanella_baltica_S14_bc11__testmultiplegenomes.RAST.CDS.3473 or Shewanella_baltica_S14_bc11__testmultiplegenomes.RAST.CDS.2304.
- 2 H+ + Diisoheptadecanoylphosphatidylserine → CO2 + Diisoheptadecanoylphosphatidylethanolamine in the cytosol_0. isoheptadecanoyl-phosphatidylserine decarboxylase (EC 4.1.1.65), encoded by Shewanella_baltica_S14_bc11__testmultiplegenomes.RAST.CDS.581.
- L-Serine + CDP-1,2-ditetradec-7-enoylglycerol → CMP + 2 H+ + phosphatidylserine ditetradec-7-enoyl in the cytosol_0. Phosphatidylserine syntase (n-C14:1) (EC 2.7.8.8), encoded by Shewanella_baltica_S14_bc11__testmultiplegenomes.RAST.CDS.3473 or Shewanella_baltica_S14_bc11__testmultiplegenomes.RAST.CDS.2304.
- 2 H+ + phosphatidylserine ditetradec-7-enoyl → CO2 + phosphatidylethanolamine ditetradec-7-enoyl in the cytosol_0. Phosphatidylserine decarboxylase (n-C14:1) (EC 4.1.1.65), encoded by Shewanella_baltica_S14_bc11__testmultiplegenomes.RAST.CDS.581.
- L-Serine + CDP-1,2-dihexadecanoylglycerol → CMP + 2 H+ + phosphatidylserine dihexadecanoyl in the cytosol_0. Phosphatidylserine syntase (n-C16:0) (EC 2.7.8.8), encoded by Shewanella_baltica_S14_bc11__testmultiplegenomes.RAST.CDS.2304 or Shewanella_baltica_S14_bc11__testmultiplegenomes.RAST.CDS.3473.
- 2 H+ + phosphatidylserine dihexadecanoyl → CO2 + phosphatidylethanolamine dihexadecanoyl in the cytosol_0. Phosphatidylserine decarboxylase (n-C16:0) (EC 4.1.1.65), encoded by Shewanella_baltica_S14_bc11__testmultiplegenomes.RAST.CDS.581.
- Glycerol-3-phosphate + fa12coa → CoA + 1-anteisoheptadecanoyl-sn-glycerol 3-phosphate in the cytosol_0. anteisoheptadecanoyl-glycerol-3-phosphate O-acyltransferase (EC 2.3.1.15), encoded by Shewanella_baltica_S14_bc11__testmultiplegenomes.RAST.CDS.4443.
- H+ + Glycerol-3-phosphate + Palmitoyl-CoA → CoA + 1-hexadecanoyl-sn-glycerol 3-phosphate in the cytosol_0. glycerol 3 phosphate acyl coa acyltransferase 16 0 (EC 2.3.1.15), encoded by Shewanella_baltica_S14_bc11__testmultiplegenomes.RAST.CDS.4443.
- Glycerol-3-phosphate + CDP-1,2-dianteisoheptadecanoylglycerol ⇌ CMP + Dianteisoheptadecanoylphosphatidylglycerophosphate in the cytosol_0. anteisoheptadecanoyl-CDPdiacylglycerol:sn-glycerol-3-phosphate 3-phosphatidyltransferase (EC 2.7.8.5), encoded by Shewanella_baltica_S14_bc11__testmultiplegenomes.RAST.CDS.1811.
- H2O + Dianteisoheptadecanoylphosphatidylglycerophosphate → Phosphate + H+ + Dianteisoheptadecanoylphosphatidylglycerol in the cytosol_0. anteisoheptadecanoyl-Phosphatidylglycerophosphate phosphohydrolase (EC 3.1.3.27), encoded by Shewanella_baltica_S14_bc11__testmultiplegenomes.RAST.CDS.1174 or Shewanella_baltica_S14_bc11__testmultiplegenomes.RAST.CDS.372.
- Glycerol-3-phosphate + CDP-1,2-diisoheptadecanoylglycerol ⇌ CMP + Diisoheptadecanoylphosphatidylglycerophosphate in the cytosol_0. isoheptadecanoyl-CDPdiacylglycerol:sn-glycerol-3-phosphate 3-phosphatidyltransferase (EC 2.7.8.5), encoded by Shewanella_baltica_S14_bc11__testmultiplegenomes.RAST.CDS.1811.
- H2O + Diisoheptadecanoylphosphatidylglycerophosphate → Phosphate + H+ + Diisoheptadecanoylphosphatidylglycerol in the cytosol_0. isoheptadecanoyl-Phosphatidylglycerophosphate phosphohydrolase (EC 3.1.3.27), encoded by Shewanella_baltica_S14_bc11__testmultiplegenomes.RAST.CDS.1174 or Shewanella_baltica_S14_bc11__testmultiplegenomes.RAST.CDS.372.
- H2O + 1-hexadec-9-enoyl-sn-glycerol 3-phosphate ⇌ 2 H+ + Glycerol-3-phosphate + hexadecenoate in the cytosol_0. Lysophospholipase L1 (2-acylglycerophosphotidate, n-C16:1) (periplasm) (EC 3.1.1.5), encoded by Shewanella_baltica_S14_bc11__testmultiplegenomes.RAST.CDS.994 or Shewanella_baltica_S14_bc11__testmultiplegenomes.RAST.CDS.4606.
- Glycerol-3-phosphate + CDP-1,2-diisotetradecanoylglycerol ⇌ CMP + Diisotetradecanoylphosphatidylglycerophosphate in the cytosol_0. isotetradecanoyl-CDPdiacylglycerol:sn-glycerol-3-phosphate 3-phosphatidyltransferase (EC 2.7.8.5), encoded by Shewanella_baltica_S14_bc11__testmultiplegenomes.RAST.CDS.1811.
- H2O + Diisotetradecanoylphosphatidylglycerophosphate → Phosphate + H+ + Diisotetradecanoylphosphatidylglycerol in the cytosol_0. isotetradecanoyl-Phosphatidylglycerophosphate phosphohydrolase (EC 3.1.3.27), encoded by Shewanella_baltica_S14_bc11__testmultiplegenomes.RAST.CDS.1174 or Shewanella_baltica_S14_bc11__testmultiplegenomes.RAST.CDS.372.
- Glycerol-3-phosphate + CDP-1,2-didodecanoylglycerol ⇌ CMP + Phosphatidylglycerophosphate didodecanoyl in the cytosol_0. Phosphatidylglycerol synthase (n-C12:0) (EC 2.7.8.5), encoded by Shewanella_baltica_S14_bc11__testmultiplegenomes.RAST.CDS.1811.
- H2O + Phosphatidylglycerophosphate didodecanoyl → Phosphate + H+ + Phosphatidylglycerol didodecanoyl in the cytosol_0. phosphatidylglycerol phosphate phosphatase (n-C14:0) (EC 3.1.3.27), encoded by Shewanella_baltica_S14_bc11__testmultiplegenomes.RAST.CDS.1174 or Shewanella_baltica_S14_bc11__testmultiplegenomes.RAST.CDS.372.
- Glycerol-3-phosphate + CDP-1,2-dihexadec-9-enoylglycerol ⇌ CMP + Phosphatidylglycerophosphate dihexadec-9-enoyl in the cytosol_0. Phosphatidylglycerol synthase (n-C16:1) (EC 2.7.8.5), encoded by Shewanella_baltica_S14_bc11__testmultiplegenomes.RAST.CDS.1811.
- H2O + Phosphatidylglycerophosphate dihexadec-9-enoyl → Phosphate + H+ + Phosphatidylglycerol dihexadec-9-enoyl in the cytosol_0. phosphatidylglycerol phosphate phosphatase (n-C16:1) (EC 3.1.3.27), encoded by Shewanella_baltica_S14_bc11__testmultiplegenomes.RAST.CDS.1174 or Shewanella_baltica_S14_bc11__testmultiplegenomes.RAST.CDS.372.
- H2O + 1-Acyl-sn-glycero-3-phosphoglycerol hexadec-9-enoyl ⇌ H+ + Glycerophosphoglycerol + hexadecenoate in the cytosol_0. Lysophospholipase L1 (2-acylglycerophosphoglycerol, n-C16:1) (periplasm) (EC 3.1.1.5), encoded by Shewanella_baltica_S14_bc11__testmultiplegenomes.RAST.CDS.994 or Shewanella_baltica_S14_bc11__testmultiplegenomes.RAST.CDS.4606.
- H2O + Glycerophosphoglycerol → H+ + Glycerol-3-phosphate + Glycerol in the cytosol_0. Glycerophosphodiester phosphodiesterase (Glycerophosphoglycerol) (EC 3.1.4.46), encoded by Shewanella_baltica_S14_bc11__testmultiplegenomes.RAST.CDS.737 or Shewanella_baltica_S14_bc11__testmultiplegenomes.RAST.CDS.99 or Shewanella_baltica_S14_bc11__testmultiplegenomes.RAST.CDS.578.
- H2O + 2-Acyl-sn-glycero-3-phosphoglycerol dodecanoyl ⇌ H+ + ddca + Glycerophosphoglycerol in the cytosol_0. Lysophospholipase L2 (2-acylglycerophosphoglycerol, n-C12:0) (EC 3.1.1.5), encoded by Shewanella_baltica_S14_bc11__testmultiplegenomes.RAST.CDS.994 or Shewanella_baltica_S14_bc11__testmultiplegenomes.RAST.CDS.4606.
- H2O + 1-Acyl-sn-glycero-3-phosphoethanolamine dodecanoyl ⇌ H+ + Glycerophosphoethanolamine + ddca in the cytosol_0. Lysophospholipase L1 (2-acylglycerophosphoethanolamine, n-C12:0) (periplasm) (EC 3.1.1.5), encoded by Shewanella_baltica_S14_bc11__testmultiplegenomes.RAST.CDS.994 or Shewanella_baltica_S14_bc11__testmultiplegenomes.RAST.CDS.4606.
- H2O + 2-Acyl-sn-glycero-3-phosphoethanolamine octadec-11-enoyl ⇌ H+ + Glycerophosphoethanolamine + octadecenoate in the cytosol_0. Lysophospholipase L2 (2-acylglycerophosphoethanolamine, n-C18:1) (EC 3.1.1.5), encoded by Shewanella_baltica_S14_bc11__testmultiplegenomes.RAST.CDS.994 or Shewanella_baltica_S14_bc11__testmultiplegenomes.RAST.CDS.4606.
- H2O + 2-Acyl-sn-glycero-3-phosphoethanolamine (n-C18:0) ⇌ H+ + Glycerophosphoethanolamine + ocdca in the cytosol_0. Lysophospholipase L2 (2-acylglycerophosphoethanolamine, n-C18:0) (EC 3.1.1.5), encoded by Shewanella_baltica_S14_bc11__testmultiplegenomes.RAST.CDS.994 or Shewanella_baltica_S14_bc11__testmultiplegenomes.RAST.CDS.4606.
- H2O + 1-Acyl-sn-glycero-3-phosphoethanolamine tetradecanoyl ⇌ H+ + Glycerophosphoethanolamine + Myristic acid in the cytosol_0. Lysophospholipase L1 (2-acylglycerophosphoethanolamine, n-C14:0) (periplasm) (EC 3.1.1.5), encoded by Shewanella_baltica_S14_bc11__testmultiplegenomes.RAST.CDS.994 or Shewanella_baltica_S14_bc11__testmultiplegenomes.RAST.CDS.4606.
- H2O + 1-Acyl-sn-glycero-3-phosphoethanolamine hexadecanoyl ⇌ H+ + Palmitate + Glycerophosphoethanolamine in the cytosol_0. Lysophospholipase L1 (2-acylglycerophosphoethanolamine, n-C16:0) (periplasm) (EC 3.1.1.5), encoded by Shewanella_baltica_S14_bc11__testmultiplegenomes.RAST.CDS.994 or Shewanella_baltica_S14_bc11__testmultiplegenomes.RAST.CDS.4606.
- H2O + 1-Acyl-sn-glycero-3-phosphoglycerol hexadecanoyl ⇌ H+ + Palmitate + Glycerophosphoglycerol in the cytosol_0. Lysophospholipase L1 (2-acylglycerophosphoglycerol, n-C16:0) (periplasm) (EC 3.1.1.5), encoded by Shewanella_baltica_S14_bc11__testmultiplegenomes.RAST.CDS.994 or Shewanella_baltica_S14_bc11__testmultiplegenomes.RAST.CDS.4606.
- H2O + 1-Acyl-sn-glycero-3-phosphoglycerol octadecanoyl ⇌ H+ + ocdca + Glycerophosphoglycerol in the cytosol_0. Lysophospholipase L1 (2-acylglycerophosphoglycerol, n-C18:0) (periplasm) (EC 3.1.1.5), encoded by Shewanella_baltica_S14_bc11__testmultiplegenomes.RAST.CDS.994 or Shewanella_baltica_S14_bc11__testmultiplegenomes.RAST.CDS.4606.
- ATP + ocdca + 2-Acyl-sn-glycero-3-phosphoethanolamine (n-C18:0) → PPi + AMP + H+ + phosphatidylethanolamine dioctadecanoyl in the cytosol_0. 2-acyl-glycerophospho-ethanolamine acyltransferase (n-C18:0) (EC 2.3.1.40), encoded by Shewanella_baltica_S14_bc11__testmultiplegenomes.RAST.CDS.185.
- ATP + ocdca + 2-Acyl-sn-glycero-3-phosphoglycerol octadecanoyl → PPi + AMP + H+ + Phosphatidylglycerol dioctadecanoyl in the cytosol_0. 2-acyl-glycerophospho-glycerol acyltransferase (n-C18:0) (EC 2.3.1.40), encoded by Shewanella_baltica_S14_bc11__testmultiplegenomes.RAST.CDS.185.
- H2O + 1,2-dioctadecanoyl-sn-glycerol 3-phosphate ⇌ H+ + ocdca + 2-octadecanoyl-sn-glycerol 3-phosphate in the cytosol_0. Phospholipase A1 (phosphatidate, n-C18:0) (periplasm) (EC 3.1.1.32), encoded by Shewanella_baltica_S14_bc11__testmultiplegenomes.RAST.CDS.3655.
- H2O + 2-Acyl-sn-glycero-3-phosphoglycerol octadecanoyl ⇌ H+ + ocdca + Glycerophosphoglycerol in the cytosol_0. Lysophospholipase L2 (2-acylglycerophosphoglycerol, n-C18:0) (EC 3.1.1.5), encoded by Shewanella_baltica_S14_bc11__testmultiplegenomes.RAST.CDS.994 or Shewanella_baltica_S14_bc11__testmultiplegenomes.RAST.CDS.4606.
- H2O + 1-Acyl-sn-glycero-3-phosphoglycerol tetradec-7-enoyl ⇌ H+ + Glycerophosphoglycerol + tetradecenoate in the cytosol_0. Lysophospholipase L1 (2-acylglycerophosphoglycerol, n-C14:1) (periplasm) (EC 3.1.1.5), encoded by Shewanella_baltica_S14_bc11__testmultiplegenomes.RAST.CDS.994 or Shewanella_baltica_S14_bc11__testmultiplegenomes.RAST.CDS.4606.
- H2O + 2-Acyl-sn-glycero-3-phosphoglycerol tetradecanoyl ⇌ H+ + Glycerophosphoglycerol + Myristic acid in the cytosol_0. Lysophospholipase L2 (2-acylglycerophosphoglycerol, n-C14:0) (EC 3.1.1.5), encoded by Shewanella_baltica_S14_bc11__testmultiplegenomes.RAST.CDS.994 or Shewanella_baltica_S14_bc11__testmultiplegenomes.RAST.CDS.4606.
- H2O + 2-Acyl-sn-glycero-3-phosphoglycerol octadec-11-enoyl ⇌ H+ + Glycerophosphoglycerol + octadecenoate in the cytosol_0. Lysophospholipase L2 (2-acylglycerophosphoglycerol, n-C18:1) (EC 3.1.1.5), encoded by Shewanella_baltica_S14_bc11__testmultiplegenomes.RAST.CDS.994 or Shewanella_baltica_S14_bc11__testmultiplegenomes.RAST.CDS.4606.
- H2O + 1-Acyl-sn-glycero-3-phosphoglycerol dodecanoyl ⇌ H+ + ddca + Glycerophosphoglycerol in the cytosol_0. Lysophospholipase L1 (2-acylglycerophosphoglycerol, n-C12:0) (periplasm) (EC 3.1.1.5), encoded by Shewanella_baltica_S14_bc11__testmultiplegenomes.RAST.CDS.994 or Shewanella_baltica_S14_bc11__testmultiplegenomes.RAST.CDS.4606.
- H2O + 1-Acyl-sn-glycero-3-phosphoglycerol tetradecanoyl ⇌ H+ + Glycerophosphoglycerol + Myristic acid in the cytosol_0. Lysophospholipase L1 (2-acylglycerophosphoglycerol, n-C14:0) (periplasm) (EC 3.1.1.5), encoded by Shewanella_baltica_S14_bc11__testmultiplegenomes.RAST.CDS.994 or Shewanella_baltica_S14_bc11__testmultiplegenomes.RAST.CDS.4606.
- H2O + 1-Acyl-sn-glycero-3-phosphoglycerol octadec-11-enoyl ⇌ H+ + Glycerophosphoglycerol + octadecenoate in the cytosol_0. Lysophospholipase L1 (2-acylglycerophosphoglycerol, n-C18:1) (periplasm) (EC 3.1.1.5), encoded by Shewanella_baltica_S14_bc11__testmultiplegenomes.RAST.CDS.994 or Shewanella_baltica_S14_bc11__testmultiplegenomes.RAST.CDS.4606.
- H2O + 2-Acyl-sn-glycero-3-phosphoglycerol hexadec-9-enoyl ⇌ H+ + Glycerophosphoglycerol + hexadecenoate in the cytosol_0. Lysophospholipase L2 (2-acylglycerophosphoglycerol, n-C16:1) (EC 3.1.1.5), encoded by Shewanella_baltica_S14_bc11__testmultiplegenomes.RAST.CDS.994 or Shewanella_baltica_S14_bc11__testmultiplegenomes.RAST.CDS.4606.
- ATP + hexadecenoate + 2-Acyl-sn-glycero-3-phosphoglycerol hexadec-9-enoyl → PPi + AMP + H+ + Phosphatidylglycerol dihexadec-9-enoyl in the cytosol_0. 2-acyl-glycerophospho-glycerol acyltransferase (n-C16:1) (EC 2.3.1.40), encoded by Shewanella_baltica_S14_bc11__testmultiplegenomes.RAST.CDS.185.
- ATP + CoA + hexadecenoate → PPi + AMP + Hexadecenoyl-CoA in the cytosol_0. fatty-acid--CoA ligase (hexadecenoate), peroxisomal, encoded by Shewanella_baltica_S14_bc11__testmultiplegenomes.RAST.CDS.82 or Shewanella_baltica_S14_bc11__testmultiplegenomes.RAST.CDS.1761 or Shewanella_baltica_S14_bc11__testmultiplegenomes.RAST.CDS.2574 or Shewanella_baltica_S14_bc11__testmultiplegenomes.RAST.CDS.3538 or Shewanella_baltica_S14_bc11__testmultiplegenomes.RAST.CDS.4224.
- H2O + 2-Acyl-sn-glycero-3-phosphoethanolamine hexadec-9-enoyl ⇌ H+ + Glycerophosphoethanolamine + hexadecenoate in the cytosol_0. Lysophospholipase L2 (2-acylglycerophosphoethanolamine, n-C16:1) (EC 3.1.1.5), encoded by Shewanella_baltica_S14_bc11__testmultiplegenomes.RAST.CDS.994 or Shewanella_baltica_S14_bc11__testmultiplegenomes.RAST.CDS.4606.
- H2O + 1-Acyl-sn-glycero-3-phosphoethanolamine tetradec-7-enoyl ⇌ H+ + Glycerophosphoethanolamine + tetradecenoate in the cytosol_0. Lysophospholipase L1 (2-acylglycerophosphoethanolamine, n-C14:1) (periplasm) (EC 3.1.1.5), encoded by Shewanella_baltica_S14_bc11__testmultiplegenomes.RAST.CDS.994 or Shewanella_baltica_S14_bc11__testmultiplegenomes.RAST.CDS.4606.
- ATP + tetradecenoate + 2-Acyl-sn-glycero-3-phosphoethanolamine tetradec-7-enoyl → PPi + AMP + H+ + phosphatidylethanolamine ditetradec-7-enoyl in the cytosol_0. 2-acyl-glycerophospho-ethanolamine acyltransferase (n-C14:1) (EC 2.3.1.40), encoded by Shewanella_baltica_S14_bc11__testmultiplegenomes.RAST.CDS.185.
- ATP + octadecenoate + 2-Acyl-sn-glycero-3-phosphoglycerol octadec-11-enoyl → PPi + AMP + H+ + Phosphatidylglycerol dioctadec-11-enoyl in the cytosol_0. 2-acyl-glycerophospho-glycerol acyltransferase (n-C18:1) (EC 2.3.1.40), encoded by Shewanella_baltica_S14_bc11__testmultiplegenomes.RAST.CDS.185.
- ATP + octadecenoate + 2-Acyl-sn-glycero-3-phosphoethanolamine octadec-11-enoyl → PPi + AMP + H+ + phosphatidylethanolamine dioctadec-11-enoyl in the cytosol_0. 2-acyl-glycerophospho-ethanolamine acyltransferase (n-C18:1) (EC 2.3.1.40), encoded by Shewanella_baltica_S14_bc11__testmultiplegenomes.RAST.CDS.185.
- ATP + CoA + octadecenoate → PPi + AMP + Octadecenoyl-CoA in the cytosol_0. fatty-acid--CoA ligase (octadecenoate), encoded by Shewanella_baltica_S14_bc11__testmultiplegenomes.RAST.CDS.3538 or Shewanella_baltica_S14_bc11__testmultiplegenomes.RAST.CDS.82 or Shewanella_baltica_S14_bc11__testmultiplegenomes.RAST.CDS.2574 or Shewanella_baltica_S14_bc11__testmultiplegenomes.RAST.CDS.1761 or Shewanella_baltica_S14_bc11__testmultiplegenomes.RAST.CDS.4224.
- → DNA replication in the cytosol_0. DNA replication, encoded by Shewanella_baltica_S14_bc11__testmultiplegenomes.RAST.CDS.2059 or (Shewanella_baltica_S14_bc11__testmultiplegenomes.RAST.CDS.3056 and Shewanella_baltica_S14_bc11__testmultiplegenomes.RAST.CDS.2324 and Shewanella_baltica_S14_bc11__testmultiplegenomes.RAST.CDS.1666 and Shewanella_baltica_S14_bc11__testmultiplegenomes.RAST.CDS.1665 and Shewanella_baltica_S14_bc11__testmultiplegenomes.RAST.CDS.1706 and Shewanella_baltica_S14_bc11__testmultiplegenomes.RAST.CDS.1 and (Shewanella_baltica_S14_bc11__testmultiplegenomes.RAST.CDS.1794 or Shewanella_baltica_S14_bc11__testmultiplegenomes.RAST.CDS.1795) and Shewanella_baltica_S14_bc11__testmultiplegenomes.RAST.CDS.3998 and Shewanella_baltica_S14_bc11__testmultiplegenomes.RAST.CDS.5 and Shewanella_baltica_S14_bc11__testmultiplegenomes.RAST.CDS.2 and Shewanella_baltica_S14_bc11__testmultiplegenomes.RAST.CDS.2507 and Shewanella_baltica_S14_bc11__testmultiplegenomes.RAST.CDS.1062 and Shewanella_baltica_S14_bc11__testmultiplegenomes.RAST.CDS.4091 and Shewanella_baltica_S14_bc11__testmultiplegenomes.RAST.CDS.1943) or Shewanella_baltica_S14_bc11__testmultiplegenomes.RAST.CDS.2882 or Shewanella_baltica_S14_bc11__testmultiplegenomes.RAST.CDS.3281 or Shewanella_baltica_S14_bc11__testmultiplegenomes.RAST.CDS.3363.
- H2O + ATP + GTP + Sulfate → Phosphate + PPi + GDP + H+ + APS in the cytosol_0. Sulfate adenyltransferase, encoded by Shewanella_baltica_S14_bc11__testmultiplegenomes.RAST.CDS.3653 and Shewanella_baltica_S14_bc11__testmultiplegenomes.RAST.CDS.3652.
- Succinylbenzoyl-CoA → CoA + 1-4-Dihydroxy-2-naphthoate in the cytosol_0. O-Succinylbenzoyl-CoA 1,4-dihydroxy-2-naphthoate-lyase (EC 4.1.3.36), encoded by Shewanella_baltica_S14_bc11__testmultiplegenomes.RAST.CDS.4610.
- 12-methyl-3-hydroxy-tetra-decanoyl-ACP ⇌ H2O + 12-methyl-trans-tetra-dec-2-enoyl-ACP in the cytosol_0. 12-methyl-3-hydroxy-tetra-decanoyl-ACP hydro-lyase (EC 4.2.1.0), encoded by Shewanella_baltica_S14_bc11__testmultiplegenomes.RAST.CDS.1805.
- H2O + LACT ⇌ D-Glucose + Galactose in the cytosol_0. Lactose galactohydrolase (EC 3.2.1.108, 3.2.1.23), encoded by Shewanella_baltica_S14_bc11__testmultiplegenomes.RAST.CDS.1036.
- H2O + Maltopentaose ⇌ D-Glucose + Maltotetraose in the cytosol_0. Maltodextrin glucosidase (maltopentaose), encoded by Shewanella_baltica_S14_bc11__testmultiplegenomes.RAST.CDS.2084.
- H2O + Maltohexaose ⇌ D-Glucose + Maltopentaose in the cytosol_0. Maltodextrin glucosidase (maltohexaose), encoded by Shewanella_baltica_S14_bc11__testmultiplegenomes.RAST.CDS.2084.
- Maltose + Maltohexaose ⇌ D-Glucose + Maltoheptaose in the cytosol_0. Amylomaltase (maltohexaose) (EC 2.4.1.25), encoded by Shewanella_baltica_S14_bc11__testmultiplegenomes.RAST.CDS.1291.
- Phosphate + Maltopentaose ⇌ Glucose-1-phosphate + Maltotetraose in the cytosol_0. Maltodextrin phosphorylase (maltopentaose), encoded by Shewanella_baltica_S14_bc11__testmultiplegenomes.RAST.CDS.1294.
- Phosphate + Maltohexaose ⇌ Glucose-1-phosphate + Maltopentaose in the cytosol_0. Maltodextrin phosphorylase (maltohexaose), encoded by Shewanella_baltica_S14_bc11__testmultiplegenomes.RAST.CDS.1294.
- H2O + Bis(5'-adenosyl) pentaphosphate ⇌ ATP + ADP in the cytosol_0. P1 P5 bis5 adenosylpentaphosphate nucleotidohydrolase ATP forming (EC 3.6.1.61), encoded by Shewanella_baltica_S14_bc11__testmultiplegenomes.RAST.CDS.3519.
- 8-methyl-3-hydroxy-decanoyl-ACP ⇌ H2O + 8-methyl-trans-dec-2-enoyl-ACP in the cytosol_0. 8-methyl-3-hydroxy-decanoyl-ACP hydro-lyase (EC 4.2.1.0), encoded by Shewanella_baltica_S14_bc11__testmultiplegenomes.RAST.CDS.1805.
- S-Adenosyl-L-methionine + Tetrahydropteroyltri-L-glutamate → S-Adenosyl-homocysteine + H+ + 5-Methyltetrahydropteroyltri-L-glutamate in the cytosol_0. Methyltransferase (EC 2.1.1.-), encoded by Shewanella_baltica_S14_bc11__testmultiplegenomes.RAST.CDS.749 or Shewanella_baltica_S14_bc11__testmultiplegenomes.RAST.CDS.1186.
- ATP + 1,2-Diacyl-sn-glycerol ditetradec-7-enoyl → ADP + 1,2-ditetradec-7-enoyl-sn-glycerol 3-phosphate in the cytosol_0. diacylglycerol kinase (n-C14:1) (EC 2.7.1.107), encoded by Shewanella_baltica_S14_bc11__testmultiplegenomes.RAST.CDS.2641.
- CTP + 1,2-ditetradec-7-enoyl-sn-glycerol 3-phosphate → PPi + H+ + CDP-1,2-ditetradec-7-enoylglycerol in the cytosol_0. CDP-diacylglycerol synthetase (n-C14:1) (EC 2.7.7.41), encoded by Shewanella_baltica_S14_bc11__testmultiplegenomes.RAST.CDS.3066.
- ATP + 1,2-Dianteisoheptadecanoyl-sn-glycerol ⇌ ADP + 1,2-dianteisoheptadecanoyl-sn-glycerol 3-phosphate in the cytosol_0. anteisoheptadecanoyl-Diacylglycerol kinase (EC 2.7.1.107), encoded by Shewanella_baltica_S14_bc11__testmultiplegenomes.RAST.CDS.2641.
- CTP + 1,2-dianteisoheptadecanoyl-sn-glycerol 3-phosphate → PPi + H+ + CDP-1,2-dianteisoheptadecanoylglycerol in the cytosol_0. anteisoheptadecanoyl-phosphatidate cytidylyltransferase (EC 2.7.7.41), encoded by Shewanella_baltica_S14_bc11__testmultiplegenomes.RAST.CDS.3066.